One subsystem of 2025-01-21-gap-filled-all-independent (C-CoMP-STC/GEM-mit1002), a genome-scale metabolic model of an organism or community that the file does not name: 11 reactions and 9 genes.
The model file names no subsystems; reactions are grouped by the subsystem or pathway that their identifiers have in BiGG, VMH, KEGG or MetaCyc, so a group may be only a fragment of its pathway.

1. (2S,3R)-3-hydroxybutane-1,2,3-tricarboxylate pyruvate-lyase (succinate-forming), EC 4.1.3.30
   Methylisocitrate <=> Pyruvate + Succinate  (cytosol)
   Genes: 3023_gene
   Rhea 16812; KEGG R00409; MetaNetX MNXR138582, MNXR101415

2. glycerone-phosphate phosphate-lyase (methylglyoxal-forming), EC 4.2.3.3
   Glycerone-phosphate => Phosphate + 2-Oxopropanal  (cytosol)
   Genes: 458_gene
   Rhea 17940, 17938; KEGG R01016; MetaNetX MNXR101551

3. aldose reductase (methylglyoxal), EC 1.1.1.-
   NADPH + H+ + 2-Oxopropanal <=> NADP + Acetol  (cytosol)
   Genes: 2377_gene
   Rhea 27989, 27988; KEGG R02528; MetaNetX MNXR95788

4. Propanoate:CoA ligase (ADP-forming), EC 6.2.1.13
   ATP + CoA + Propionate => ADP + Phosphate + Propionyl-CoA  (cytosol)
   Genes: 1410_gene or 1410_gene
   Rhea 29846; KEGG R00920; MetaNetX MNXR106752

5. propanoyl-CoA:oxaloacetate C-propanoyltransferase (thioester-hydrolysing, 1-carboxyethyl-forming), EC 2.3.3.5, 4.1.3.31
   H2O + Oxaloacetate + Propionyl-CoA => CoA + H+ + 2-Methylcitrate  (cytosol)
   Genes: 3024_gene
   Rhea 23783; KEGG R00931; MetaNetX MNXR138584

6. propanoyl-CoA:phosphate propanoyltransferase, EC 2.3.1.222, 2.3.1.8, 2.3.1.-
   Phosphate + Propionyl-CoA <=> CoA + Propionyl phosphate  (cytosol)
   Genes: 1421_gene
   Rhea 28047, 28049; KEGG R00921; MetaNetX MNXR102416

7. propanoyl-CoA:formate C-propanoyltransferase, EC 2.3.1.54, 2.3.1.-
   Formate + Propionyl-CoA => CoA + 2-Oxobutyrate  (cytosol)
   Rhea 28057, 28055; KEGG R06987; MetaNetX MNXR102135

8. (2S,3R)-3-Hydroxybutane-1,2,3-tricarboxylate hydro-lyase, EC 4.2.1.99
   Methylisocitrate <=> H2O + cis-2-Methylaconitate  (cytosol)
   Genes: 362_gene
   Rhea 17944; KEGG R04425; MetaNetX MNXR101580, MNXR138612

9. Propane-1,3-diol:NAD+ 1-oxidoreductase, EC 1.1.1.1, 1.1.1.202
   NADH + H+ + Propanal <=> NAD + Optal  (cytosol)
   Genes: 1394_gene and 616_gene
   Rhea 50707; KEGG R02377; MetaNetX MNXR95727

10. Lactoyl-CoA hydro-lyase, EC 4.2.1.54
   Lactoyl-CoA => H2O + Acrylyl-CoA  (cytosol)
   Rhea 21059; KEGG R02963; MetaNetX MNXR122044, MNXR101022 Closed in the default model.

11. Acetoacetyl-CoA:acetate CoA-transferase, EC 2.8.3.8, 2.8.3.-
   Acetate + Acetoacetyl-CoA => Acetyl-CoA + Acetoacetate  (cytosol)
   Rhea 27809; KEGG R01359; MetaNetX MNXR95193

Subsystem: Propanoate metabolism